AGORA 1.03 Staphylococcus cohnii hu-01: Heme synthesis
Organism: Staphylococcus cohnii hu-01
10 reactions and 14 genes.

1. glutamate-1-semialdehyde aminotransferase (G1SAT), EC 5.4.3.8
   L-Glutamate 1-semialdehyde <=> 5-Amino-4-oxopentanoate  (cytosol)
   Genes: g.213837.CDS.763 or g.213837.CDS.5492

2. Porphobilinogen Synthase (PPBNGS), EC 4.2.1.24
   2 5-Amino-4-oxopentanoate => 2 H2O + H+ + Porphobilinogen  (cytosol)
   Genes: g.213837.CDS.5441

3. Hydroxymethylbilane Synthase (HMBS), EC 2.5.1.61, 4.3.1.8
   H2O + 4 Porphobilinogen => Hydroxymethylbilane + 4 Ammonium  (cytosol)
   Genes: g.213837.CDS.5455

4. Uroporphyrinogen-Iii Synthase (UPP3S), EC 4.2.1.75
   Hydroxymethylbilane => H2O + Uroporphyrinogen III  (cytosol)
   Genes: (g.213837.CDS.5523 or g.213837.CDS.3836) or g.213837.CDS.3405

5. Uroporphyrinogen Decarboxylase (Uroporphyrinogen Iii) (UPPDC1), EC 4.1.1.37
   4 H+ + Uroporphyrinogen III => 4 CO2 + Coproporphyrinogen III  (cytosol)
   Genes: g.213837.CDS.3176

6. Coproporphyrinogen Oxidase (O2 Required) (CPPPGO), EC 1.3.3.3
   Coproporphyrinogen III + 2 H+ + O2 => 2 CO2 + 2 H2O + Protoporphyrinogen IX  (cytosol)
   Genes: g.213837.CDS.2139

7. protoporphyrin hydrolase (PPPH)
   3 O2 + 2 Protoporphyrinogen IX => 6 H2O + 2 Protoporphyrin  (cytosol)
   Genes: g.213837.CDS.4094 or g.213837.CDS.3266

8. Ferrochelatase, Cytosol (FCLTc)
   Fe2+ + Protoporphyrin => 2 H+ + Protoheme  (cytosol)
   Genes: g.213837.CDS.1838 or g.213837.CDS.3166

9. Heme O synthase (HEMEOS), EC 2.5.1.-
   Farnesyl diphosphate + H2O + Protoheme => Heme O + Diphosphate  (cytosol)
   Genes: g.213837.CDS.4998

10. uroporphyrinogen decarboxylase (uroporphyrinogen I) (UPPDC2b)
   UroporphyrinogenI + 4 H+ => 4 CO2 + Coproporphyrinogen I  (cytosol)
   Genes: g.213837.CDS.3176